One subsystem of azospira_genomic (mishakula-group/community_sampling), a genome-scale metabolic model of an organism or community that the file does not name: 74 reactions and 15 genes.
The model file names no subsystems; reactions are grouped by the subsystem or pathway that their identifiers have in BiGG, VMH, KEGG or MetaCyc, so a group may be only a fragment of its pathway.

1. 2-phospho-D-glycerate hydro-lyase (phosphoenolpyruvate-forming), EC 4.2.1.11
   2-Phospho-D-glycerate0 [oryzae_c] + 0.01 oryzae_ENO_oryzae_c upper bound [fraction_reaction] <-> H2O0 [oryzae_c] + Phosphoenolpyruvate0 [oryzae_c] + 0.01 oryzae_ENO_oryzae_c lower bound [fraction_reaction]
   Genes: oryzae_NC_016616_1_2471841_2473121

2. 2,3-bisphospho-D-glycerate 2-phosphohydrolase, EC 5.4.2.11, 3.1.3.13
   H2O0 [oryzae_c] + DPG0 [oryzae_c] + 0.01 oryzae_rxn01104_oryzae_c0_oryzae_c upper bound [fraction_reaction] -> Phosphate0 [oryzae_c] + 2 H+0 [oryzae_c] + 3-Phosphoglycerate0 [oryzae_c]

3. ATP:3-phospho-D-glycerate 1-phosphotransferase, EC 2.7.2.3
   ATP0 [oryzae_c] + 3-Phosphoglycerate0 [oryzae_c] + 0.01 oryzae_PGK_oryzae_c upper bound [fraction_reaction] <-> ADP0 [oryzae_c] + 1,3-Bisphospho-D-glycerate0 [oryzae_c] + 0.01 oryzae_PGK_oryzae_c lower bound [fraction_reaction]
   Genes: oryzae_NC_016616_1_1625374_1624199

4. D-glyceraldehyde-3-phosphate:NAD+ oxidoreductase (phosphorylating), EC 1.2.1.12
   Phosphate0 [oryzae_c] + NAD0 [oryzae_c] + Glyceraldehyde3-phosphate0 [oryzae_c] + 0.01 oryzae_GAPD_oryzae_c upper bound [fraction_reaction] <-> H+0 [oryzae_c] + NADH0 [oryzae_c] + 1,3-Bisphospho-D-glycerate0 [oryzae_c] + 0.01 oryzae_GAPD_oryzae_c lower bound [fraction_reaction]
   Genes: oryzae_NC_016616_1_1626455_1625463 or oryzae_NC_016616_1_1628472_1627462

5. ATP:pyruvate 2-O-phosphotransferase, EC 2.7.1.40
   H+0 [oryzae_c] + ADP0 [oryzae_c] + Phosphoenolpyruvate0 [oryzae_c] + 0.01 oryzae_PYK_oryzae_c lower bound [fraction_reaction] -> Pyruvate0 [oryzae_c] + ATP0 [oryzae_c]
   Genes: NC_016616_1_50827_49415 [oryzae_NC_016616_1_50827_49415]

6. ATP:D-glucose 6-phosphotransferase, EC 2.7.1.1, 2.7.1.2
   D-Glucose0 [oryzae_c] + ATP0 [oryzae_c] + 0.01 oryzae_HEX1_oryzae_c upper bound [fraction_reaction] -> H+0 [oryzae_c] + ADP0 [oryzae_c] + D-glucose-6-phosphate0 [oryzae_c]

7. D-glucose-6-phosphate aldose-ketose-isomerase, EC 5.3.1.9
   D-glucose-6-phosphate0 [oryzae_c] + 0.01 oryzae_rxn00558_oryzae_c0_oryzae_c upper bound [fraction_reaction] <-> D-fructose-6-phosphate0 [oryzae_c] + 0.01 oryzae_rxn00558_oryzae_c0_oryzae_c lower bound [fraction_reaction]
   Genes: oryzae_NC_016616_1_1297474_1299084

8. beta-D-Glucose 6-phosphate ketol-isomerase, EC 5.3.1.9
   beta-D-Glucose 6-phosphate0 [oryzae_c] + 0.01 oryzae_rxn02380_oryzae_c0_oryzae_c upper bound [fraction_reaction] <-> D-fructose-6-phosphate0 [oryzae_c] + 0.01 oryzae_rxn02380_oryzae_c0_oryzae_c lower bound [fraction_reaction]
   Genes: oryzae_NC_016616_1_1297474_1299084

9. D-glucose-6-phosphate:NADP+ 1-oxidoreductase, EC 1.1.1.49
   NADP0 [oryzae_c] + D-glucose-6-phosphate0 [oryzae_c] + 0.01 oryzae_G6PDH2er_oryzae_c upper bound [fraction_reaction] <-> H+0 [oryzae_c] + NADPH0 [oryzae_c] + 6-phospho-D-glucono-1-5-lactone0 [oryzae_c] + 0.01 oryzae_G6PDH2er_oryzae_c lower bound [fraction_reaction]

10. beta-D-Glucose-6-phosphate:NADP+ 1-oxoreductase, EC 1.1.1.49
   NADP0 [oryzae_c] + beta-D-Glucose 6-phosphate0 [oryzae_c] + 0.01 oryzae_G6PBDH_oryzae_c upper bound [fraction_reaction] <-> H+0 [oryzae_c] + NADPH0 [oryzae_c] + 6-phospho-D-glucono-1-5-lactone0 [oryzae_c] + 0.01 oryzae_G6PBDH_oryzae_c lower bound [fraction_reaction]

11. D-glucose-6-phosphate:NADP+ 1-oxidoreductase, EC 1.1.1.49
   NADP0 [oryzae_c] + alpha-D-Glucose 6-phosphate0 [oryzae_c] + 0.01 oryzae_rxn15072_oryzae_c0_oryzae_c upper bound [fraction_reaction] <-> H+0 [oryzae_c] + NADPH0 [oryzae_c] + 6-phospho-D-glucono-1-5-lactone0 [oryzae_c] + 0.01 oryzae_rxn15072_oryzae_c0_oryzae_c lower bound [fraction_reaction]

12. GTP:pyruvate 2-O-phosphotransferase, EC 2.7.1.40
   H+0 [oryzae_c] + Phosphoenolpyruvate0 [oryzae_c] + GDP0 [oryzae_c] + 0.01 oryzae_GTPOPm_oryzae_c lower bound [fraction_reaction] -> Pyruvate0 [oryzae_c] + GTP0 [oryzae_c]
   Genes: NC_016616_1_50827_49415 [oryzae_NC_016616_1_50827_49415]

13. (S)-Lactate:NAD+ oxidoreductase, EC 1.1.1.27
   NAD0 [oryzae_c] + L-Lactate0 [oryzae_c] + 0.01 oryzae_LDH_L_oryzae_c upper bound [fraction_reaction] <-> H+0 [oryzae_c] + Pyruvate0 [oryzae_c] + NADH0 [oryzae_c] + 0.01 oryzae_LDH_L_oryzae_c lower bound [fraction_reaction]
   Genes: oryzae_NC_016616_1_124745_123468 or oryzae_NC_016616_1_1660091_1660810 or oryzae_NC_016616_1_1660882_1662288

14. CTP:pyruvate 2-O-phosphotransferase, EC 2.7.1.40
   H+0 [oryzae_c] + Phosphoenolpyruvate0 [oryzae_c] + CDP0 [oryzae_c] + 0.01 oryzae_PYK4_oryzae_c lower bound [fraction_reaction] -> Pyruvate0 [oryzae_c] + CTP0 [oryzae_c]
   Genes: NC_016616_1_50827_49415 [oryzae_NC_016616_1_50827_49415]

15. UTP:pyruvate 2-O-phosphotransferase, EC 2.7.1.40
   H+0 [oryzae_c] + UDP0 [oryzae_c] + Phosphoenolpyruvate0 [oryzae_c] + 0.01 oryzae_PYK2_oryzae_c lower bound [fraction_reaction] -> Pyruvate0 [oryzae_c] + UTP0 [oryzae_c]
   Genes: NC_016616_1_50827_49415 [oryzae_NC_016616_1_50827_49415]

16. ITP:pyruvate 2-O-phosphotransferase, EC 2.7.1.40
   H+0 [oryzae_c] + Phosphoenolpyruvate0 [oryzae_c] + IDP0 [oryzae_c] + 0.01 oryzae_PYK5_oryzae_c lower bound [fraction_reaction] -> Pyruvate0 [oryzae_c] + ITP0 [oryzae_c]
   Genes: NC_016616_1_50827_49415 [oryzae_NC_016616_1_50827_49415]

17. ITP:D-glucose 6-phosphotransferase, EC 2.7.1.1, 2.7.1.2
   D-Glucose0 [oryzae_c] + ITP0 [oryzae_c] + 0.01 oryzae_r0354_oryzae_c upper bound [fraction_reaction] -> H+0 [oryzae_c] + D-glucose-6-phosphate0 [oryzae_c] + IDP0 [oryzae_c]

18. alpha-D-Glucose 6-phosphate ketol-isomerase, EC 5.3.1.9
   D-glucose-6-phosphate0 [oryzae_c] + 0.01 oryzae_rxn01977_oryzae_c0_oryzae_c upper bound [fraction_reaction] <-> beta-D-Glucose 6-phosphate0 [oryzae_c] + 0.01 oryzae_rxn01977_oryzae_c0_oryzae_c lower bound [fraction_reaction]
   Genes: oryzae_NC_016616_1_1297474_1299084

19. ethanol:NAD+ oxidoreductase, EC 1.1.1.1
   NAD0 [oryzae_c] + Ethanol0 [oryzae_c] + 0.01 oryzae_ALCD2ir_oryzae_c upper bound [fraction_reaction] <-> H+0 [oryzae_c] + NADH0 [oryzae_c] + Acetaldehyde0 [oryzae_c] + 0.01 oryzae_ALCD2ir_oryzae_c lower bound [fraction_reaction]
   Genes: oryzae_NC_016616_1_2369822_2368815

20. Glycerol:NAD+ oxidoreductase, EC 1.1.1.1
   NAD0 [oryzae_c] + Glycerol0 [oryzae_c] + 0.01 oryzae_ALCD19_oryzae_c upper bound [fraction_reaction] <-> H+0 [oryzae_c] + NADH0 [oryzae_c] + D-Glyceraldehyde0 [oryzae_c] + 0.01 oryzae_ALCD19_oryzae_c lower bound [fraction_reaction]
   Genes: oryzae_NC_016616_1_2241610_2242659 or oryzae_NC_016616_1_2369822_2368815

21. dATP:pyruvate 2-O-phosphotransferase, EC 2.7.1.40
   H+0 [oryzae_c] + Phosphoenolpyruvate0 [oryzae_c] + dADP0 [oryzae_c] + 0.01 oryzae_DAPOP_oryzae_c lower bound [fraction_reaction] -> Pyruvate0 [oryzae_c] + dATP0 [oryzae_c]
   Genes: NC_016616_1_50827_49415 [oryzae_NC_016616_1_50827_49415]

22. dATP:D-glucose 6-phosphotransferase, EC 2.7.1.1, 2.7.1.2
   D-Glucose0 [oryzae_c] + dATP0 [oryzae_c] + 0.01 oryzae_r0355_oryzae_c upper bound [fraction_reaction] -> H+0 [oryzae_c] + D-glucose-6-phosphate0 [oryzae_c] + dADP0 [oryzae_c]

23. dGTP:pyruvate 2-O-phosphotransferase, EC 2.7.1.40
   H+0 [oryzae_c] + Phosphoenolpyruvate0 [oryzae_c] + dGDP0 [oryzae_c] + 0.01 oryzae_AGPOP_oryzae_c lower bound [fraction_reaction] -> Pyruvate0 [oryzae_c] + dGTP0 [oryzae_c]
   Genes: NC_016616_1_50827_49415 [oryzae_NC_016616_1_50827_49415]

24. retinol:NAD+ oxidoreductase, EC 1.1.1.1
   NAD0 [oryzae_c] + Retinol0 [oryzae_c] + 0.01 oryzae_RDH1_oryzae_c upper bound [fraction_reaction] <-> H+0 [oryzae_c] + NADH0 [oryzae_c] + Retinal0 [oryzae_c] + 0.01 oryzae_RDH1_oryzae_c lower bound [fraction_reaction]
   Genes: oryzae_NC_016616_1_2369822_2368815

25. NTP:pyruvate O2-phosphotransferase, EC 2.7.1.40
   H+0 [oryzae_c] + Phosphoenolpyruvate0 [oryzae_c] + NDP0 [oryzae_c] + 0.01 oryzae_rxn01667_oryzae_c0_oryzae_c lower bound [fraction_reaction] -> Pyruvate0 [oryzae_c] + NTP0 [oryzae_c]
   Genes: NC_016616_1_50827_49415 [oryzae_NC_016616_1_50827_49415]

26. Propane-1,3-diol:NAD+ 1-oxidoreductase, EC 1.1.1.1
   H+0 [oryzae_c] + NADH0 [oryzae_c] + Propanal0 [oryzae_c] + 0.01 oryzae_ALCD3_oryzae_c upper bound [fraction_reaction] <-> NAD0 [oryzae_c] + Optal0 [oryzae_c] + 0.01 oryzae_ALCD3_oryzae_c lower bound [fraction_reaction]
   Genes: oryzae_NC_016616_1_2369822_2368815

27. Phenylethylalcohol:NAD+ oxidoreductase, EC 1.1.1.1
   NAD0 [oryzae_c] + 2-phenylethanol0 [oryzae_c] + 0.01 oryzae_ALCD25xi_oryzae_c upper bound [fraction_reaction] <-> H+0 [oryzae_c] + NADH0 [oryzae_c] + alpha-Tolualdehyde0 [oryzae_c] + 0.01 oryzae_ALCD25xi_oryzae_c lower bound [fraction_reaction]
   Genes: oryzae_NC_016616_1_2369822_2368815

28. 3-Mercaptolactate:NAD+ oxidoreductase, EC 1.1.1.27
   NAD0 [oryzae_c] + 3-Mercaptolactate0 [oryzae_c] + 0.01 oryzae_rxn02228_oryzae_c0_oryzae_c upper bound [fraction_reaction] <-> H+0 [oryzae_c] + NADH0 [oryzae_c] + Mercaptopyruvate0 [oryzae_c] + 0.01 oryzae_rxn02228_oryzae_c0_oryzae_c lower bound [fraction_reaction]
   Genes: oryzae_NC_016616_1_124745_123468 or oryzae_NC_016616_1_1660091_1660810 or oryzae_NC_016616_1_1660882_1662288

29. 4-Hydroxyphenylethanol:NAD+ oxidoreductase, EC 1.1.1.1
   NAD0 [oryzae_c] + Tyrosol0 [oryzae_c] + 0.01 oryzae_rxn02996_oryzae_c0_oryzae_c upper bound [fraction_reaction] <-> H+0 [oryzae_c] + NADH0 [oryzae_c] + 4-Hydroxyphenylacetaldehyde0 [oryzae_c] + 0.01 oryzae_rxn02996_oryzae_c0_oryzae_c lower bound [fraction_reaction]
   Genes: oryzae_NC_016616_1_2369822_2368815

30. R04805, EC 1.1.1.1
   NAD0 [oryzae_c] + 5beta-Cholestane-3alpha,7alpha,26-triol0 [oryzae_c] + 0.01 oryzae_rxn03282_oryzae_c0_oryzae_c upper bound [fraction_reaction] <-> H+0 [oryzae_c] + NADH0 [oryzae_c] + 3alpha,7alpha-Dihydroxy-5betaholestan-26-al0 [oryzae_c] + 0.01 oryzae_rxn03282_oryzae_c0_oryzae_c lower bound [fraction_reaction]
   Genes: oryzae_NC_016616_1_2369822_2368815

31. 3,4-dihydroxyphenylethyleneglycol:NAD+ oxidoreductase, EC 1.1.1.1
   NAD0 [oryzae_c] + 3,4-Dihydroxyphenylethyleneglycol0 [oryzae_c] + 0.01 oryzae__34DHOXPEGOX_oryzae_c upper bound [fraction_reaction] <-> H+0 [oryzae_c] + NADH0 [oryzae_c] + 3,4-Dihydroxymandelaldehyde0 [oryzae_c] + 0.01 oryzae__34DHOXPEGOX_oryzae_c lower bound [fraction_reaction]
   Genes: oryzae_NC_016616_1_2369822_2368815

32. 3-Methylbutanol:NAD(P) oxidoreductase, EC 1.1.1.1
   NAD0 [oryzae_c] + Isoamyl alcohol0 [oryzae_c] + 0.01 oryzae_rxn03955_oryzae_c0_oryzae_c upper bound [fraction_reaction] <-> H+0 [oryzae_c] + NADH0 [oryzae_c] + 3-Methylbutanal0 [oryzae_c] + 0.01 oryzae_rxn03955_oryzae_c0_oryzae_c lower bound [fraction_reaction]
   Genes: oryzae_NC_016616_1_2369822_2368815

33. 1-hydroxymethylnaphthalene:NAD+ oxidoreductase, EC 1.1.1.1
   NAD0 [oryzae_c] + 1-Naphthalenemethanol0 [oryzae_c] + 0.01 oryzae_rxn04726_oryzae_c0_oryzae_c upper bound [fraction_reaction] <-> H+0 [oryzae_c] + NADH0 [oryzae_c] + 1-Naphthaldehyde0 [oryzae_c] + 0.01 oryzae_rxn04726_oryzae_c0_oryzae_c lower bound [fraction_reaction]
   Genes: oryzae_NC_016616_1_2369822_2368815

34. (2-naphthyl)methanol:NAD+ oxidoreductase, EC 1.1.1.1
   NAD0 [oryzae_c] + (2-Naphthyl)methanol0 [oryzae_c] + 0.01 oryzae_rxn04736_oryzae_c0_oryzae_c upper bound [fraction_reaction] <-> H+0 [oryzae_c] + NADH0 [oryzae_c] + 2-Naphthaldehyde0 [oryzae_c] + 0.01 oryzae_rxn04736_oryzae_c0_oryzae_c lower bound [fraction_reaction]
   Genes: oryzae_NC_016616_1_2369822_2368815

35. alcophosphamide:NAD+ oxidoreductase, EC 1.1.1.1
   H+0 [oryzae_c] + NADH0 [oryzae_c] + Aldophosphamide0 [oryzae_c] + 0.01 oryzae_rxn11809_oryzae_c0_oryzae_c upper bound [fraction_reaction] <-> NAD0 [oryzae_c] + Alcophosphamide0 [oryzae_c] + 0.01 oryzae_rxn11809_oryzae_c0_oryzae_c lower bound [fraction_reaction]
   Genes: oryzae_NC_016616_1_2369822_2368815

36. 2-phenyl-1,3-propanediol monocarbamate:NAD+ oxidoreductase, EC 1.1.1.1
   NAD0 [oryzae_c] + 2-Phenyl-1,3-propanediol monocarbamate0 [oryzae_c] + 0.01 oryzae_rxn11834_oryzae_c0_oryzae_c upper bound [fraction_reaction] <-> H+0 [oryzae_c] + NADH0 [oryzae_c] + 3-Carbamoyl-2-phenylpropionaldehyde0 [oryzae_c] + 0.01 oryzae_rxn11834_oryzae_c0_oryzae_c lower bound [fraction_reaction]
   Genes: oryzae_NC_016616_1_2369822_2368815

37. 4-hydroxy-5-phenyltetrahydro-1,3-oxazin-2-one:NAD+ oxidoreductase, EC 1.1.1.1
   NAD0 [oryzae_c] + 4-Hydroxy-5-phenyltetrahydro-1,3-oxazin-2-one0 [oryzae_c] + 0.01 oryzae_rxn11838_oryzae_c0_oryzae_c upper bound [fraction_reaction] <-> H+0 [oryzae_c] + NADH0 [oryzae_c] + 5-Phenyl-1,3-oxazinane-2,4-dione0 [oryzae_c] + 0.01 oryzae_rxn11838_oryzae_c0_oryzae_c lower bound [fraction_reaction]
   Genes: oryzae_NC_016616_1_2369822_2368815

38. trans-3-Chloro-2-propene-1-ol:NAD+ oxidoreductase, EC 1.1.1.1
   NAD0 [oryzae_c] + trans-3-Chloro-2-propene-1-ol0 [oryzae_c] + 0.01 oryzae_rxn14054_oryzae_c0_oryzae_c upper bound [fraction_reaction] <-> H+0 [oryzae_c] + NADH0 [oryzae_c] + 3-Chloroallyl aldehyde0 [oryzae_c] + 0.01 oryzae_rxn14054_oryzae_c0_oryzae_c lower bound [fraction_reaction]
   Genes: oryzae_NC_016616_1_2369822_2368815

39. cis-3-chloro-2-propene-1-ol:NAD+ oxidoreductase, EC 1.1.1.1
   NAD0 [oryzae_c] + cis-3-Chloro-2-propene-1-ol0 [oryzae_c] + 0.01 oryzae_rxn14089_oryzae_c0_oryzae_c upper bound [fraction_reaction] <-> H+0 [oryzae_c] + NADH0 [oryzae_c] + cis-3-Chloroallyl aldehyde0 [oryzae_c] + 0.01 oryzae_rxn14089_oryzae_c0_oryzae_c lower bound [fraction_reaction]
   Genes: oryzae_NC_016616_1_2369822_2368815

40. dATP:D-fructose 6-phosphotransferase, EC 2.7.1.1, 2.7.1.2
   D-Fructose0 [oryzae_c] + dATP0 [oryzae_c] + 0.01 oryzae_rxn00842_oryzae_c0_oryzae_c upper bound [fraction_reaction] -> H+0 [oryzae_c] + D-fructose-6-phosphate0 [oryzae_c] + dADP0 [oryzae_c]

41. dATP:D-mannose 6-phosphotransferase, EC 2.7.1.1, 2.7.1.2
   dATP0 [oryzae_c] + D-Mannose0 [oryzae_c] + 0.01 oryzae_r0361_oryzae_c upper bound [fraction_reaction] -> H+0 [oryzae_c] + D-mannose-6-phosphate0 [oryzae_c] + dADP0 [oryzae_c]

42. dATP:D-glucosamine 6-phosphotransferase, EC 2.7.1.1, 2.7.1.2
   dATP0 [oryzae_c] + GLUM0 [oryzae_c] + 0.01 oryzae_r0364_oryzae_c upper bound [fraction_reaction] -> H+0 [oryzae_c] + D-Glucosamine phosphate0 [oryzae_c] + dADP0 [oryzae_c]

43. dATP:D-glucose 6-phosphotransferase, EC 2.7.1.1, 2.7.1.2
   dATP0 [oryzae_c] + alpha-D-Glucose0 [oryzae_c] + 0.01 oryzae_rxn15148_oryzae_c0_oryzae_c upper bound [fraction_reaction] -> H+0 [oryzae_c] + dADP0 [oryzae_c] + alpha-D-Glucose 6-phosphate0 [oryzae_c]

44. alpha-D-Glucose 6-phosphate ketol-isomerase, EC 5.3.1.9
   alpha-D-Glucose 6-phosphate0 [oryzae_c] + 0.01 oryzae_rxn15364_oryzae_c0_oryzae_c upper bound [fraction_reaction] <-> beta-D-Fructose 6-phosphate0 [oryzae_c] + 0.01 oryzae_rxn15364_oryzae_c0_oryzae_c lower bound [fraction_reaction]
   Genes: oryzae_NC_016616_1_1297474_1299084

45. dATP:D-glucose 6-phosphotransferase, EC 2.7.1.1, 2.7.1.2
   dATP0 [oryzae_c] + beta-D-Glucose0 [oryzae_c] + 0.01 oryzae_rxn15149_oryzae_c0_oryzae_c upper bound [fraction_reaction] -> H+0 [oryzae_c] + dADP0 [oryzae_c] + beta-D-Glucose 6-phosphate0 [oryzae_c]

46. dATP:D-fructose 6-phosphotransferase, EC 2.7.1.1, 2.7.1.2
   D-Fructose0 [oryzae_c] + dATP0 [oryzae_c] + 0.01 oryzae_rxn15150_oryzae_c0_oryzae_c upper bound [fraction_reaction] -> H+0 [oryzae_c] + dADP0 [oryzae_c] + beta-D-Fructose 6-phosphate0 [oryzae_c]

47. dATP:D-mannose 6-phosphotransferase, EC 2.7.1.1, 2.7.1.2
   dATP0 [oryzae_c] + alpha-D-Mannose0 [oryzae_c] + 0.01 oryzae_rxn15180_oryzae_c0_oryzae_c upper bound [fraction_reaction] -> H+0 [oryzae_c] + D-mannose-6-phosphate0 [oryzae_c] + dADP0 [oryzae_c]

48. dATP:D-mannose 6-phosphotransferase, EC 2.7.1.1, 2.7.1.2
   dATP0 [oryzae_c] + beta-D-Mannose0 [oryzae_c] + 0.01 oryzae_rxn15181_oryzae_c0_oryzae_c upper bound [fraction_reaction] -> H+0 [oryzae_c] + D-mannose-6-phosphate0 [oryzae_c] + dADP0 [oryzae_c]

49. dATP:D-glucosamine 6-phosphotransferase, EC 2.7.1.1, 2.7.1.2
   dATP0 [oryzae_c] + beta-D-Glucosamine0 [oryzae_c] + 0.01 oryzae_rxn15288_oryzae_c0_oryzae_c upper bound [fraction_reaction] -> H+0 [oryzae_c] + D-Glucosamine phosphate0 [oryzae_c] + dADP0 [oryzae_c]

50. ITP:D-fructose 6-phosphotransferase, EC 2.7.1.1, 2.7.1.2
   ITP0 [oryzae_c] + D-Fructose0 [oryzae_c] + 0.01 oryzae_rxn00635_oryzae_c0_oryzae_c upper bound [fraction_reaction] -> H+0 [oryzae_c] + IDP0 [oryzae_c] + D-fructose-6-phosphate0 [oryzae_c]

51. ITP:D-mannose 6-phosphotransferase, EC 2.7.1.1, 2.7.1.2
   ITP0 [oryzae_c] + D-Mannose0 [oryzae_c] + 0.01 oryzae_r0360_oryzae_c upper bound [fraction_reaction] -> H+0 [oryzae_c] + IDP0 [oryzae_c] + D-mannose-6-phosphate0 [oryzae_c]

52. ITP:D-glucosamine 6-phosphotransferase, EC 2.7.1.1, 2.7.1.2
   ITP0 [oryzae_c] + GLUM0 [oryzae_c] + 0.01 oryzae_r0363_oryzae_c upper bound [fraction_reaction] -> H+0 [oryzae_c] + IDP0 [oryzae_c] + D-Glucosamine phosphate0 [oryzae_c]

53. ITP:D-glucose 6-phosphotransferase, EC 2.7.1.1, 2.7.1.2
   ITP0 [oryzae_c] + alpha-D-Glucose0 [oryzae_c] + 0.01 oryzae_rxn15058_oryzae_c0_oryzae_c upper bound [fraction_reaction] -> H+0 [oryzae_c] + IDP0 [oryzae_c] + alpha-D-Glucose 6-phosphate0 [oryzae_c]

54. ITP:D-glucose 6-phosphotransferase, EC 2.7.1.1, 2.7.1.2
   ITP0 [oryzae_c] + beta-D-Glucose0 [oryzae_c] + 0.01 oryzae_rxn15059_oryzae_c0_oryzae_c upper bound [fraction_reaction] -> H+0 [oryzae_c] + IDP0 [oryzae_c] + beta-D-Glucose 6-phosphate0 [oryzae_c]

55. ITP:D-fructose 6-phosphotransferase, EC 2.7.1.1, 2.7.1.2
   ITP0 [oryzae_c] + D-Fructose0 [oryzae_c] + 0.01 oryzae_rxn15084_oryzae_c0_oryzae_c upper bound [fraction_reaction] -> H+0 [oryzae_c] + IDP0 [oryzae_c] + beta-D-Fructose 6-phosphate0 [oryzae_c]

56. ITP:D-mannose 6-phosphotransferase, EC 2.7.1.1, 2.7.1.2
   ITP0 [oryzae_c] + alpha-D-Mannose0 [oryzae_c] + 0.01 oryzae_rxn15175_oryzae_c0_oryzae_c upper bound [fraction_reaction] -> H+0 [oryzae_c] + IDP0 [oryzae_c] + D-mannose-6-phosphate0 [oryzae_c]

57. ITP:D-mannose 6-phosphotransferase, EC 2.7.1.1, 2.7.1.2
   ITP0 [oryzae_c] + beta-D-Mannose0 [oryzae_c] + 0.01 oryzae_rxn15176_oryzae_c0_oryzae_c upper bound [fraction_reaction] -> H+0 [oryzae_c] + IDP0 [oryzae_c] + D-mannose-6-phosphate0 [oryzae_c]

58. ITP:D-glucosamine 6-phosphotransferase, EC 2.7.1.1, 2.7.1.2
   ITP0 [oryzae_c] + beta-D-Glucosamine0 [oryzae_c] + 0.01 oryzae_rxn15287_oryzae_c0_oryzae_c upper bound [fraction_reaction] -> H+0 [oryzae_c] + IDP0 [oryzae_c] + D-Glucosamine phosphate0 [oryzae_c]

59. ATP:D-fructose 6-phosphotransferase, EC 2.7.1.4
   ATP0 [oryzae_c] + D-Fructose0 [oryzae_c] + 0.01 oryzae_rxn00547_oryzae_c0_oryzae_c upper bound [fraction_reaction] -> H+0 [oryzae_c] + ADP0 [oryzae_c] + D-fructose-6-phosphate0 [oryzae_c]

60. ATP:D-mannose 6-phosphotransferase, EC 2.7.1.7
   ATP0 [oryzae_c] + D-Mannose0 [oryzae_c] + 0.01 oryzae_AM6PTh_oryzae_c upper bound [fraction_reaction] -> H+0 [oryzae_c] + ADP0 [oryzae_c] + D-mannose-6-phosphate0 [oryzae_c]

61. ATP:beta-D-glucose 6-phosphotransferase, EC 2.7.1.1, 2.7.1.2
   ATP0 [oryzae_c] + beta-D-Glucose0 [oryzae_c] + 0.01 oryzae_rxn01169_oryzae_c0_oryzae_c upper bound [fraction_reaction] -> H+0 [oryzae_c] + ADP0 [oryzae_c] + beta-D-Glucose 6-phosphate0 [oryzae_c]

62. ATP:D-glucosamine 6-phosphotransferase, EC 2.7.1.1, 2.7.1.2
   ATP0 [oryzae_c] + GLUM0 [oryzae_c] + 0.01 oryzae_HEX10_oryzae_c upper bound [fraction_reaction] -> H+0 [oryzae_c] + ADP0 [oryzae_c] + D-Glucosamine phosphate0 [oryzae_c]

63. ATP:D-fructose 6-phosphotransferase, EC 2.7.1.4
   ATP0 [oryzae_c] + D-Fructose0 [oryzae_c] + 0.01 oryzae_rxn15081_oryzae_c0_oryzae_c upper bound [fraction_reaction] -> H+0 [oryzae_c] + ADP0 [oryzae_c] + beta-D-Fructose 6-phosphate0 [oryzae_c]

64. ATP:D-mannose 6-phosphotransferase, EC 2.7.1.1, 2.7.1.2
   ATP0 [oryzae_c] + alpha-D-Mannose0 [oryzae_c] + 0.01 oryzae_rxn15173_oryzae_c0_oryzae_c upper bound [fraction_reaction] -> H+0 [oryzae_c] + ADP0 [oryzae_c] + D-mannose-6-phosphate0 [oryzae_c]

65. ATP:D-mannose 6-phosphotransferase, EC 2.7.1.1, 2.7.1.2
   ATP0 [oryzae_c] + beta-D-Mannose0 [oryzae_c] + 0.01 oryzae_rxn15174_oryzae_c0_oryzae_c upper bound [fraction_reaction] -> H+0 [oryzae_c] + ADP0 [oryzae_c] + D-mannose-6-phosphate0 [oryzae_c]

66. ATP:alpha-D-glucose 6-phosphotransferase, EC 2.7.1.1, 2.7.1.2
   ATP0 [oryzae_c] + alpha-D-Glucose0 [oryzae_c] + 0.01 oryzae_rxn15249_oryzae_c0_oryzae_c upper bound [fraction_reaction] -> H+0 [oryzae_c] + ADP0 [oryzae_c] + alpha-D-Glucose 6-phosphate0 [oryzae_c]

67. ATP:D-glucosamine 6-phosphotransferase, EC 2.7.1.1, 2.7.1.2
   ATP0 [oryzae_c] + beta-D-Glucosamine0 [oryzae_c] + 0.01 oryzae_rxn15284_oryzae_c0_oryzae_c upper bound [fraction_reaction] -> H+0 [oryzae_c] + ADP0 [oryzae_c] + D-Glucosamine phosphate0 [oryzae_c]

68. ATP:D-fructose 6-phosphotransferase, EC 2.7.1.4
   ATP0 [oryzae_c] + beta-D-Fructose0 [oryzae_c] + 0.01 oryzae_rxn15435_oryzae_c0_oryzae_c upper bound [fraction_reaction] -> H+0 [oryzae_c] + ADP0 [oryzae_c] + beta-D-Fructose 6-phosphate0 [oryzae_c]

69. 2-Phospho-D-glycerate 2,3-phosphomutase, EC 5.4.2.12
   2-Phospho-D-glycerate0 [oryzae_c] + 0.01 oryzae_PGM_oryzae_c upper bound [fraction_reaction] <-> 3-Phosphoglycerate0 [oryzae_c] + 0.01 oryzae_PGM_oryzae_c lower bound [fraction_reaction]
   Genes: oryzae_NC_016616_1_2312312_2310723

70. acetyl-CoA:phosphate acetyltransferase, EC 2.3.1.8
   Phosphate0 [oryzae_c] + Acetyl-CoA0 [oryzae_c] + 0.01 oryzae_PTAr_oryzae_c upper bound [fraction_reaction] <-> CoA0 [oryzae_c] + Acetylphosphate0 [oryzae_c] + 0.01 oryzae_PTAr_oryzae_c lower bound [fraction_reaction]
   Genes: oryzae_NC_016616_1_3244409_3245200

71. D-Xylulose 5-phosphate D-glyceraldehyde-3-phosphate-lyase (adding phosphate; acetyl-phosphate-forming), EC 4.1.2.9
   Phosphate0 [oryzae_c] + D-Xylulose5-phosphate0 [oryzae_c] + 0.01 oryzae_rxn01187_oryzae_c0_oryzae_c upper bound [fraction_reaction] -> H2O0 [oryzae_c] + Acetylphosphate0 [oryzae_c] + Glyceraldehyde3-phosphate0 [oryzae_c]
   Genes: oryzae_NC_016616_1_427752_430100

72. 3-Phospho-D-erythronate hydro-lyase, EC 4.2.1.11
   3-Phospho-D-erythronate0 [oryzae_c] + 0.01 oryzae_rxn02936_oryzae_c0_oryzae_c upper bound [fraction_reaction] <-> H2O0 [oryzae_c] + Phosphoenol-4-deoxy-3-tetrulosonate0 [oryzae_c] + 0.01 oryzae_rxn02936_oryzae_c0_oryzae_c lower bound [fraction_reaction]
   Genes: oryzae_NC_016616_1_2471841_2473121

73. D-Ribulose-5-phosphate 3-epimerase, EC 5.1.3.1
   D-Ribulose5-phosphate0 [oryzae_c] + 0.01 oryzae_RPE_oryzae_c upper bound [fraction_reaction] <-> D-Xylulose5-phosphate0 [oryzae_c] + 0.01 oryzae_RPE_oryzae_c lower bound [fraction_reaction]
   Genes: oryzae_NC_016616_1_220543_219851

74. Ribulose Phosphate 3 Epimerase, EC 5.1.3.1
   L-ribulose-5-phosphate0 [oryzae_c] + 0.01 oryzae_rxn33862_oryzae_c0_oryzae_c upper bound [fraction_reaction] <-> L-Xylulose 5-phosphate0 [oryzae_c] + 0.01 oryzae_rxn33862_oryzae_c0_oryzae_c lower bound [fraction_reaction]
   Genes: oryzae_NC_016616_1_220543_219851

Subsystem: heterolactic fermentation